blankName (QuantitativeBiology/ai-hackathon-humangem): Chondroitin / heparan sulfate biosynthesis
Organism: Homo sapiens
45 reactions and 43 genes.

1. MAR07200, EC 2.4.2.26
   [protein]-L-serine + UDP-xylose -> H+ + UDP + Xyl-L-Ser-[protein]  (endoplasmic reticulum)
   Genes: XYLT2 or XYLT1

2. MAR07202, EC 2.4.1.133
   UDP-galactose + Xyl-L-Ser-[protein] -> Gal-Xyl-L-Ser-[protein] + H+ + UDP  (Golgi apparatus)
   Genes: B4GALT7

3. MAR07203, EC 2.4.1.134
   Gal-Xyl-L-Ser-[protein] + UDP-galactose -> Gal2-Xyl-L-Ser-[protein] + H+ + UDP  (Golgi apparatus)
   Genes: B3GALT6

4. MAR07205, EC 2.4.1.135
   Gal2-Xyl-L-Ser-[protein] + UDP-glucuronate -> 3-beta-D-glucuronosyl-3-beta-D-galactosyl-4-beta-D-galactosyl-O-beta-D-xylosylprotein + H+ + UDP  (Golgi apparatus)
   Genes: B3GAT1 or B3GAT2 or B3GAT3

5. MAR07206, EC 2.4.1.174
   3-beta-D-glucuronosyl-3-beta-D-galactosyl-4-beta-D-galactosyl-O-beta-D-xylosylprotein + UDP-N-acetyl-D-galactosamine -> chondroitin sulfate precursor (GalNAc-GlcA-(Gal)2-Xyl-L-Ser (protein)) + H+ + UDP  (Golgi apparatus)
   Genes: CSGALNACT1 or CSGALNACT2

6. MAR07491, EC 2.8.2.5, 2.8.2.35
   chondroitin sulfate precursor (GalNAc-GlcA-(Gal)2-Xyl-L-Ser (protein)) + 2 PAPS -> chondroitin sulfate A (GalNAc4S-GlcA), B (IdoA2S-GalNAc4S), and E (GalNAc4,6diS-GlcA), precursor 1 + 2 H+ + 2 PAP  (Golgi apparatus)
   Genes: CHST12 or CHST14 or CHST11 or CHST13

7. MAR07492, EC 2.8.2.17
   chondroitin sulfate A (GalNAc4S-GlcA), B (IdoA2S-GalNAc4S), and E (GalNAc4,6diS-GlcA), precursor 1 + 2 PAPS -> chondroitin sulfate E (GalNAc4,6diS-GlcA), precursor 2 + 2 H+ + 2 PAP  (Golgi apparatus)
   Genes: CHST7

8. MAR07493, EC 2.4.1.175, 2.4.1.226
   chondroitin sulfate E (GalNAc4,6diS-GlcA), precursor 2 + UDP-glucuronate -> chondroitin sulfate E (GalNAc4,6diS-GlcA), precursor 3 + H+ + UDP  (Golgi apparatus)
   Genes: CHPF2 or CHPF or CHSY1 or CHSY3

9. MAR07494, EC 2.4.1.226
   chondroitin sulfate E (GalNAc4,6diS-GlcA), precursor 3 + UDP-N-acetylglucosamine -> chondroitin sulfate E (GalNAc4,6diS-GlcA), precursor 4 + H+ + UDP  (Golgi apparatus)
   Genes: CHPF or CHSY1 or CSGALNACT1 or CSGALNACT2 or CHSY3

10. MAR07551
   chondroitin sulfate E (GalNAc4,6diS-GlcA), precursor 4 + PAPS -> chondroitin sulfate E (GalNAc4,6diS-GlcA), precursor 5a + H+ + PAP  (Golgi apparatus)
   Genes: CHST12 or CHST14 or CHST11 or CHST13

11. MAR07553, EC 2.8.2.17
   chondroitin sulfate E (GalNAc4,6diS-GlcA), precursor 5a + PAPS -> chondroitin sulfate E (GalNAc4,6diS-GlcA) proteoglycan + H+ + PAP  (Golgi apparatus)
   Genes: CHST7

12. MAR07552, EC 2.8.2.17, 2.8.2.33
   chondroitin sulfate E (GalNAc4,6diS-GlcA), precursor 4 + PAPS -> chondroitin sulfate E (GalNAc4,6diS-GlcA), precursor 5b + H+ + PAP  (Golgi apparatus)
   Genes: CHST3 or CHST7 or CHST15

13. MAR07554
   chondroitin sulfate E (GalNAc4,6diS-GlcA), precursor 5b + PAPS -> chondroitin sulfate E (GalNAc4,6diS-GlcA) proteoglycan + H+ + PAP  (Golgi apparatus)
   Evidence: PMID 10956661

14. MAR07495, EC 2.4.1.175, 2.4.1.226
   chondroitin sulfate A (GalNAc4S-GlcA), B (IdoA2S-GalNAc4S), and E (GalNAc4,6diS-GlcA), precursor 1 + UDP-glucuronate -> chondroitin sulfate A (GalNAc4S-GlcA) and B (IdoA2S-GalNAc4S), precursor 2 + H+ + UDP  (Golgi apparatus)
   Genes: CHPF2 or CHPF or CHSY1 or CHSY3

15. MAR07496, EC 2.4.1.226
   chondroitin sulfate A (GalNAc4S-GlcA) and B (IdoA2S-GalNAc4S), precursor 2 + UDP-N-acetylglucosamine -> chondroitin sulfate A (GalNAc4S-GlcA) and B (IdoA2S-GalNAc4S), precursor 3 + H+ + UDP  (Golgi apparatus)
   Genes: CHPF or CHSY1 or CSGALNACT1 or CSGALNACT2 or CHSY3

16. MAR07497
   chondroitin sulfate A (GalNAc4S-GlcA) and B (IdoA2S-GalNAc4S), precursor 3 -> chondroitin sulfate B (IdoA2S-GalNAc4S), precursor 4  (Golgi apparatus)

17. MAR07509, EC 2.8.2.5, 2.8.2.35
   chondroitin sulfate B (IdoA2S-GalNAc4S), precursor 4 + PAPS -> chondroitin sulfate B (IdoA2S-GalNAc4s), precursor 5 + H+ + PAP  (Golgi apparatus)
   Genes: CHST12 or CHST14 or CHST11 or CHST13

18. MAR07510, EC 5.1.3.19, 2.8.2.-
   chondroitin sulfate B (IdoA2S-GalNAc4s), precursor 5 + PAPS -> chondroitin sulfate B - dermatan sulfate (IdoA2S-GalNAc4S) proteoglycan + H+ + PAP  (Golgi apparatus)
   Genes: DSE or UST

19. MAR07498
   chondroitin sulfate A (GalNAc4S-GlcA) and B (IdoA2S-GalNAc4S), precursor 3 + PAPS -> chondroitin sulfate A (GalNAc4S-GlcA) proteoglycan + H+ + PAP  (Golgi apparatus)
   Genes: CHST12 or CHST14 or CHST11 or CHST13

20. MAR07519, EC 2.8.2.17, 2.8.2.33
   chondroitin sulfate precursor (GalNAc-GlcA-(Gal)2-Xyl-L-Ser (protein)) + 2 PAPS -> chondroitin sulfate C (GalNAc6S-GlcA) and D (GlcNAc6S-GlcA2S), precursor 1 + 2 H+ + 2 PAP  (Golgi apparatus)
   Genes: CHST3 or CHST7 or CHST15

21. MAR07490
   chondroitin sulfate C (GalNAc6S-GlcA) and D (GlcNAc6S-GlcA2S), precursor 1 + 2 PAPS -> chondroitin sulfate E (GalNAc4,6diS-GlcA), precursor 2 + 2 H+ + 2 PAP  (Golgi apparatus)

22. MAR07520, EC 2.4.1.175, 2.4.1.226
   chondroitin sulfate C (GalNAc6S-GlcA) and D (GlcNAc6S-GlcA2S), precursor 1 + UDP-glucuronate -> chondroitin sulfate C (GalNAc6S-GlcA), precursor 2 + H+ + UDP  (Golgi apparatus)
   Genes: CHPF2 or CHPF or CHSY1 or CHSY3

23. MAR07521, EC 2.4.1.226
   chondroitin sulfate C (GalNAc6S-GlcA), precursor 2 + UDP-N-acetylglucosamine -> chondroitin sulfate C (GalNAc6S-GlcA), precursor 3 + H+ + UDP  (Golgi apparatus)
   Genes: CHPF or CHSY1 or CSGALNACT1 or CSGALNACT2 or CHSY3

24. MAR07522, EC 2.8.2.17, 2.8.2.33
   chondroitin sulfate C (GalNAc6S-GlcA), precursor 3 + PAPS -> chondroitin sulfate C (GalNAc6S-GlcA) proteoglycan + H+ + PAP  (Golgi apparatus)
   Genes: CHST3 or CHST7 or CHST15

25. MAR07534, EC 2.8.2.-
   chondroitin sulfate C (GalNAc6S-GlcA) and D (GlcNAc6S-GlcA2S), precursor 1 + PAPS -> chondroitin sulfate D (GlcNAc6S-GlcA2S) precursor 2 + H+ + PAP  (Golgi apparatus)
   Genes: UST

26. MAR07535, EC 2.4.1.175, 2.4.1.226
   chondroitin sulfate D (GlcNAc6S-GlcA2S) precursor 2 + UDP-glucuronate -> chondroitin sulfate D (GlcNAc6S-GlcA2S), precursor 3 + H+ + UDP  (Golgi apparatus)
   Genes: CHPF2 or CHPF or CHSY1 or CHSY3

27. MAR07536, EC 2.4.1.226
   chondroitin sulfate D (GlcNAc6S-GlcA2S), precursor 3 + UDP-N-acetylglucosamine -> chondroitin sulfate D (GlcNAc6S-GlcA2S), precursor 4 + H+ + UDP  (Golgi apparatus)
   Genes: CHPF or CHSY1 or CSGALNACT1 or CSGALNACT2 or CHSY3

28. MAR07537, EC 2.8.2.17, 2.8.2.33
   chondroitin sulfate D (GlcNAc6S-GlcA2S), precursor 4 + PAPS -> chondroitin sulfate D (GlcNAc6S-GlcA2S), precursor 5 + H+ + PAP  (Golgi apparatus)
   Genes: CHST3 or CHST7 or CHST15

29. MAR07538, EC 2.8.2.-
   chondroitin sulfate D (GlcNAc6S-GlcA2S), precursor 5 + PAPS -> chondroitin sulfate D (GlcNAc6S-GlcA2S) proteoglycan + H+ + PAP  (Golgi apparatus)
   Genes: UST

30. MAR07207, EC 2.4.1.223
   3-beta-D-glucuronosyl-3-beta-D-galactosyl-4-beta-D-galactosyl-O-beta-D-xylosylprotein + UDP-N-acetylglucosamine -> H+ + heparan sulfate, precursor 1 + UDP  (Golgi apparatus)
   Genes: EXTL3 or EXTL2

31. MAR07208, EC 2.4.1.224, 2.4.1.225
   heparan sulfate, precursor 1 + UDP-glucuronate -> H+ + heparan sulfate, precursor 2 + UDP  (Golgi apparatus)
   Genes: EXT2 and EXT1

32. MAR07209, EC 2.4.1.223, 2.4.1.224, 2.4.1.225
   heparan sulfate, precursor 2 + UDP-N-acetylglucosamine -> H+ + heparan sulfate, precursor 3 + UDP  (Golgi apparatus)
   Genes: (EXT2 and EXT1) or EXTL3 or EXTL1

33. MAR07210, EC 2.4.1.224, 2.4.1.225
   heparan sulfate, precursor 3 + UDP-glucuronate -> H+ + heparan sulfate, precursor 4 + UDP  (Golgi apparatus)
   Genes: EXT2 and EXT1

34. MAR07211, EC 2.4.1.223, 2.4.1.224, 2.4.1.225
   heparan sulfate, precursor 4 + UDP-N-acetylglucosamine -> H+ + heparan sulfate, precursor 5 + UDP  (Golgi apparatus)
   Genes: (EXT2 and EXT1) or EXTL3 or EXTL1

35. MAR07212, EC 2.4.1.224, 2.4.1.225
   heparan sulfate, precursor 5 + UDP-glucuronate -> H+ + heparan sulfate, precursor 6 + UDP  (Golgi apparatus)
   Genes: EXT2 and EXT1

36. MAR07213, EC 2.4.1.223, 2.4.1.224, 2.4.1.225
   heparan sulfate, precursor 6 + UDP-N-acetylglucosamine -> H+ + heparan sulfate, precursor 7 + UDP  (Golgi apparatus)
   Genes: (EXT2 and EXT1) or EXTL3 or EXTL1

37. MAR07214, EC 2.4.1.224, 2.4.1.225
   heparan sulfate, precursor 7 + UDP-glucuronate -> H+ + heparan sulfate, precursor 8 + UDP  (Golgi apparatus)
   Genes: EXT2 and EXT1

38. MAR07215, EC 2.4.1.223, 2.4.1.224, 2.4.1.225
   heparan sulfate, precursor 8 + UDP-N-acetylglucosamine -> H+ + heparan sulfate, precursor 9 + UDP  (Golgi apparatus)
   Genes: (EXT2 and EXT1) or EXTL3 or EXTL1

39. MAR07216, EC 2.8.2.8
   4 H2O + heparan sulfate, precursor 9 + 4 PAPS -> 4 acetate + 4 H+ + heparan sulfate, precursor 10 + 4 PAP  (Golgi apparatus)
   Genes: NDST1 or NDST4 or NDST3 or NDST2

40. heparosan-N-sulfate-D-glucuronate glucurono-5-epimerase, EC 5.1.3.17
   heparan sulfate, precursor 10 -> heparan sulfate, precursor 11  (Golgi apparatus)
   Genes: GLCE

41. MAR07218, EC 2.8.2.-
   heparan sulfate, precursor 11 + 2 PAPS -> 2 H+ + heparan sulfate, precursor 12 + 2 PAP  (Golgi apparatus)
   Genes: HS2ST1

42. MAR07219, EC 2.8.2.-
   heparan sulfate, precursor 12 + 3 PAPS -> 3 H+ + heparan sulfate, precursor 13 + 3 PAP  (Golgi apparatus)
   Genes: HS6ST1 or HS6ST2 or HS6ST3

43. MAR07220, EC 2.8.2.23
   heparan sulfate, precursor 13 + PAPS -> H+ + heparan sulfate, precursor 14 + PAP  (Golgi apparatus)
   Genes: HS3ST1 or HS3ST4 or HS3ST5

44. MAR07221, EC 2.8.2.23, 2.8.2.29
   heparan sulfate, precursor 14 + PAPS -> H+ + heparan sulfate, precursor 15 + PAP  (Golgi apparatus)
   Genes: HS3ST2 or HS3ST4 or HS3ST5

45. MAR07222, EC 2.8.2.23, 2.8.2.30
   heparan sulfate, precursor 15 + PAPS -> H+ + heparan sulfate proteoglycan + PAP  (Golgi apparatus)
   Genes: HS3ST1 or HS3ST3B1 or HS3ST3A1 or HS3ST6 or HS3ST4 or HS3ST5

Genes: XYLT2, XYLT1, B4GALT7, B3GALT6, B3GAT1, B3GAT2, B3GAT3, CSGALNACT1, CSGALNACT2, EXTL3, EXTL2, EXT2, EXT1, EXTL1, NDST1, NDST4, NDST3, NDST2, GLCE, HS2ST1, HS6ST1, HS6ST2, HS6ST3, HS3ST1, HS3ST4, HS3ST5, HS3ST2, HS3ST3B1, HS3ST3A1, HS3ST6, CHST12, CHST14, CHST11, CHST13, CHST7, CHPF2, CHPF, CHSY1, CHSY3, DSE, UST, CHST3, CHST15